Glutathione metabolism in an organism or community that the file does not name
Subsystem of Methylocystis_spSB2 (SergioBordel/ModelsMethanotrophs), a genome-scale metabolic model of an organism or community that the file does not name. It holds 8 reactions and 14 genes.
The model file names no subsystems; reactions are grouped by the subsystem or pathway that their identifiers have in BiGG, VMH, KEGG or MetaCyc, so a group may be only a fragment of its pathway.

- H2O + Cys-Gly <=> Glycine + L-Cysteine in the cytosol_0. L cysteinylglycine dipeptidase (EC 3.4.11.1, 3.4.11.2, 3.4.11.23), encoded by 6666666.375241.peg.2753 or 6666666.375241.peg.318 or 6666666.375241.peg.3930 or 6666666.375241.peg.1965 or 6666666.375241.peg.2643 or 6666666.375241.peg.369.
- ATP + Glycine + gamma-Glutamylcysteine => ADP + Phosphate + GSH + H+ in the cytosol_0. gamma-L-Glutamyl-L-cysteine:glycine ligase (ADP-forming) (EC 6.3.2.3), encoded by 6666666.375241.peg.1974 or 6666666.375241.peg.3939.
- NADP + 2 GSH <=> NADPH + H+ + Oxidized glutathione in the cytosol_0. glutathione:NADP+ oxidoreductase (EC 1.6.4.2, 1.8.1.7), encoded by 6666666.375241.peg.3092.
- 2 GSH + H2S2O3 <=> H+ + Sulfite + Oxidized glutathione + H2S in the cytosol_0. Thiosulfate:thiol sulfurtransferase (EC 2.8.1.3), encoded by 6666666.375241.peg.884 or 6666666.375241.peg.1562.
- H2O2 + 2 GSH => 2 H2O + Oxidized glutathione in the cytosol_0. Glutathione:hydrogen-peroxide oxidoreductase (EC 1.11.1.9), encoded by 6666666.375241.peg.2786 or 6666666.375241.peg.2786.
- ATP + L-Glutamate + L-Cysteine => ADP + Phosphate + H+ + gamma-Glutamylcysteine in the cytosol_0. L-Glutamate:L-cysteine gamma-ligase (ADP-forming) (EC 6.3.2.2), encoded by 6666666.375241.peg.2018.
- TSH + ROOH <=> H2O + TSST + ROH in the cytosol_0. trypanothione:hydroperoxide oxidoreductase (EC 1.11.1.15), no gene assigned.
- 2 H2O + ATP + 5-Oxoproline => ADP + Phosphate + L-Glutamate + H+ in the cytosol_0. 5 oxo L proline amidohydrolase ATP hydrolysing (EC 3.5.2.9), encoded by 6666666.375241.peg.1638.

Genes: 6666666.375241.peg.1974, 6666666.375241.peg.3939, 6666666.375241.peg.2018, 6666666.375241.peg.2753, 6666666.375241.peg.318, 6666666.375241.peg.3930, 6666666.375241.peg.1965, 6666666.375241.peg.2643, 6666666.375241.peg.369, 6666666.375241.peg.3092, 6666666.375241.peg.1638, 6666666.375241.peg.884, 6666666.375241.peg.1562, 6666666.375241.peg.2786